D-Alanine metabolism in Bacillus cereus (strain AH820)
Subsystem of Path2Models BMID000000140499, a genome-scale metabolic model of Bacillus cereus (strain AH820). It holds 4 reactions and 16 genes.
The model assigns no subsystems; reactions are grouped by the KEGG pathway of their KEGG reaction, so a group may be only a fragment of its pathway. Arrows are two-way because the pipeline did not curate directions.

1. D-alanine:D-alanine ligase (ADP-forming) (MNXR614_i), EC 6.3.2.4
   H(+) + D-alanyl-D-alanine + ADP + phosphate <=> 2 D-alanine zwitterion + ATP  (intracellular)
   Genes: BCAH820_0257 or BCAH820_2627 or MetaCyc_GHSL_262_MONOMER or MetaCyc_GHSL_2640_MONOMER

2. D-Alanine:2-oxoglutarate aminotransferase (MNXR629_i), EC 2.6.1.21
   pyruvate + D-glutamate <=> D-alanine zwitterion + 2-oxoglutarate  (intracellular)
   Genes: BCAH820_2281 or BCAH820_5323 or MetaCyc_GHSL_5338_MONOMER or MetaCyc_GHSL_2294_MONOMER

3. alanine racemase (MNXR626_i), EC 5.1.1.1
   D-alanine zwitterion <=> L-alanine zwitterion  (intracellular)
   Genes: BCAH820_0264 or BCAH820_2110 or MetaCyc_GHSL_269_MONOMER or MetaCyc_GHSL_2123_MONOMER

4. D-Alanine:poly(ribitol phosphate) ligase (AMP-forming) (MNXR6700_i), EC 6.1.1.13
   H(+) + diphosphate(3-) + AMP + O-D-alanyl-poly(ribitol phosphate) <=> D-alanine zwitterion + poly(ribitol phosphate) + ATP  (intracellular)
   Genes: BCAH820_1459 or BCAH820_1461 or MetaCyc_GHSL_1470_MONOMER or MetaCyc_GHSL_1472_MONOMER

Genes: BCAH820_0257, BCAH820_2627, MetaCyc_GHSL_262_MONOMER, MetaCyc_GHSL_2640_MONOMER, BCAH820_2281, BCAH820_5323, MetaCyc_GHSL_5338_MONOMER, MetaCyc_GHSL_2294_MONOMER, BCAH820_0264, BCAH820_2110, MetaCyc_GHSL_269_MONOMER, MetaCyc_GHSL_2123_MONOMER, BCAH820_1459, BCAH820_1461, MetaCyc_GHSL_1470_MONOMER, MetaCyc_GHSL_1472_MONOMER